Pentose phosphate pathway in Lacticaseibacillus casei
Subsystem of Lactobacillus casei strain W14 (Tjmoutinho/Lactobacillus), a genome-scale metabolic model of Lacticaseibacillus casei. It holds 18 reactions and 22 genes.
The model file names no subsystems; reactions are grouped by the subsystem or pathway that their identifiers have in BiGG, VMH, KEGG or MetaCyc, so a group may be only a fragment of its pathway.

1. beta-D-Glucose:NAD+ 1-oxoreductase, EC 1.1.1.118, 1.1.1.47
   NAD + beta-D-Glucose <=> NADH + H+ + Gluconolactone  (cytosol)
   Genes: 1582__SBML_DOTVSBML_DOT__peg_._553 or 1582__SBML_DOTVSBML_DOT__peg_._553

2. beta-D-Glucose:NADP+ 1-oxoreductase, EC 1.1.1.119, 1.1.1.47
   NADP + beta-D-Glucose <=> NADPH + H+ + Gluconolactone  (cytosol)
   Genes: 1582__SBML_DOTVSBML_DOT__peg_._553 or 1582__SBML_DOTVSBML_DOT__peg_._553

3. ATP:D-ribose 5-phosphotransferase, EC 2.7.1.15
   ATP + D-Ribose <=> ADP + H+ + ribose-5-phosphate  (cytosol)
   Genes: 1582__SBML_DOTVSBML_DOT__peg_._1921

4. ATP:D-ribose-5-phosphate diphosphotransferase, EC 2.7.6.1
   ATP + ribose-5-phosphate <=> AMP + H+ + PRPP  (cytosol)
   Genes: 1582__SBML_DOTVSBML_DOT__peg_._1748 or 1582__SBML_DOTVSBML_DOT__peg_._2277

5. D-Ribose 1,5-phosphomutase, EC 5.4.2.2, 5.4.2.7
   Ribose 1-phosphate <=> ribose-5-phosphate  (cytosol)
   Genes: 1582__SBML_DOTVSBML_DOT__peg_._1866 or (1582__SBML_DOTVSBML_DOT__peg_._1118 or 1582__SBML_DOTVSBML_DOT__peg_._2687)

6. ATP:2-dehydro-3-deoxy-D-gluconate 6-phosphotransferase, EC 2.7.1.178, 2.7.1.45
   ATP + 2-keto-3-deoxygluconate <=> ADP + H+ + 2-Keto-3-deoxy-6-phosphogluconate  (cytosol)
   Genes: 1582__SBML_DOTVSBML_DOT__peg_._1321 or 1582__SBML_DOTVSBML_DOT__peg_._1911

7. 2-dehydro-3-deoxy-D-gluconate-6-phosphate D-glyceraldehyde-3-phosphate-lyase, EC 4.1.2.-, 4.1.2.14
   2-Keto-3-deoxy-6-phosphogluconate <=> Pyruvate + Glyceraldehyde3-phosphate  (cytosol)
   Genes: 1582__SBML_DOTVSBML_DOT__peg_._2481 and 1582__SBML_DOTVSBML_DOT__peg_._2481

8. sedoheptulose-7-phosphate:D-glyceraldehyde-3-phosphate glyceronetransferase, EC 2.2.1.2
   Glyceraldehyde3-phosphate + Sedoheptulose7-phosphate <=> D-fructose-6-phosphate + D-Erythrose4-phosphate  (cytosol)
   Genes: 1582__SBML_DOTVSBML_DOT__peg_._2494

9. 2-deoxy-D-ribose-5-phosphate acetaldehyde-lyase (D-glyceraldehyde-3-phosphate-forming), EC 4.1.2.4
   deoxyribose-5-phosphate <=> Acetaldehyde + Glyceraldehyde3-phosphate  (cytosol)
   Genes: 1582__SBML_DOTVSBML_DOT__peg_._1865 or 1582__SBML_DOTVSBML_DOT__peg_._2317

10. ATP:(R)-glycerate 2-phosphotransferase, EC 2.7.1.-, 2.7.1.165, 2.7.1.31
   ATP + Glycerate <=> ADP + H+ + 2-Phospho-D-glycerate  (cytosol)
   Genes: 1582__SBML_DOTVSBML_DOT__peg_._1241

11. 2-Deoxy-D-ribose 1-phosphate 1,5-phosphomutase, EC 5.4.2.7
   deoxyribose-1-phosphate <=> deoxyribose-5-phosphate  (cytosol)
   Genes: 1582__SBML_DOTVSBML_DOT__peg_._1866

12. Deoxyribokinase, EC 2.7.1.15
   ADP + H+ + deoxyribose-5-phosphate <=> ATP + Thyminose  (cytosol)
   Genes: 1582__SBML_DOTVSBML_DOT__peg_._1921

13. ATP:D-Gluconate 6-phosphotransferase, EC 2.7.1.12
   ATP + GLCN <=> ADP + H+ + 6-Phospho-D-gluconate  (cytosol)
   Genes: 1582__SBML_DOTVSBML_DOT__peg_._1481 or 1582__SBML_DOTVSBML_DOT__peg_._1481

14. 6-Phospho-D-gluconate:NADP+ 2-oxidoreductase (decarboxylating), EC 1.1.1.351, 1.1.1.44
   NADP + 6-Phospho-D-gluconate => NADPH + CO2 + D-Ribulose5-phosphate  (cytosol)
   Genes: 1582__SBML_DOTVSBML_DOT__peg_._1482 or 1582__SBML_DOTVSBML_DOT__peg_._846

15. D-Ribulose-5-phosphate 3-epimerase, EC 5.1.3.1
   D-Ribulose5-phosphate <=> D-Xylulose5-phosphate  (cytosol)
   Genes: 1582__SBML_DOTVSBML_DOT__peg_._906 or 1582__SBML_DOTVSBML_DOT__peg_._693

16. D-Xylulose 5-phosphate D-glyceraldehyde-3-phosphate-lyase (adding phosphate; acetyl-phosphate-forming), EC 4.1.2.22, 4.1.2.9
   Phosphate + D-Xylulose5-phosphate => H2O + Glyceraldehyde3-phosphate + Acetylphosphate  (cytosol)
   Genes: 1582__SBML_DOTVSBML_DOT__peg_._1539

17. beta-D-Glucose-6-phosphate:NADP+ 1-oxoreductase, EC 1.1.1.49
   NADP + beta-D-Glucose 6-phosphate <=> NADPH + H+ + 6-phospho-D-glucono-1-5-lactone  (cytosol)
   Genes: 1582__SBML_DOTVSBML_DOT__peg_._1403

18. 6-Phospho-D-glucono-1,5-lactone lactonohydrolase, EC 3.1.1.31
   H2O + 6-phospho-D-glucono-1-5-lactone => H+ + 6-Phospho-D-gluconate  (cytosol)
   Genes: 1582__SBML_DOTVSBML_DOT__peg_._1198